UDP-N-acetylmuramoyl-pentapeptide biosynthesis III (meso-diaminopimelate containing) in an organism or community that the file does not name
Subsystem of MAGs_co_7478 (ParkinsonLab/ChickenGIT_modeling), a genome-scale metabolic model of an organism or community that the file does not name. It holds 3 reactions and 3 genes.

reaction | equation | compartment | EC | gene rule | PMID
rxn00461_c0: Phosphoenolpyruvate:UDP-N-acetyl-D-glucosamine 1-carboxyvinyl-transferase | Phosphoenolpyruvate + UDP-N-acetylglucosamine => Phosphate + UDP-N-acetylglucosamine enolpyruvate | cytosol | 2.5.1.7 | MAGs_co_7478_fna14_3853_2636 | -
rxn02011_c0: UDP-N-acetylmuramoyl-L-alanyl-D-glutamate:(L)-meso-2,6-diaminoheptanedioate gamma-ligase (ADP-forming) | ATP + UDP-N-acetylmuramoyl-L-alanyl-D-glutamate + meso-2,6-Diaminopimelate => ADP + Phosphate + H+ + UDP-N-acetylmuramoyl-L-alanyl-D-gamma-glutamyl-meso-2-6-diaminopimelate | cytosol | 6.3.2.13 | MAGs_co_7478_fna14_8644_7295 | -
rxn02286_c0: UDP-N-acetylmuramate:L-alanine ligase (ADP-forming) | ATP + L-Alanine + UDP-MurNAc => ADP + Phosphate + H+ + UDP-N-acetylmuramoyl-L-alanine | cytosol | 6.3.2.8 | MAGs_co_7478_fna9_11661_10399 | -